AGORA2 Enterococcus faecalis B1618: Pentose phosphate pathway
Organism: Enterococcus faecalis B1618
20 reactions and 16 genes.

reaction | equation | compartment | EC | gene rule | PMID
Deoxyribokinase | ATP + 2-deoxy-D-ribose → 2-deoxy-D-ribose 5-phosphate(2-) + ADP + H+ | cytosol | 2.7.1.15 | S9A_RS18275 | -
2-Deoxy-D-ribose-5-phosphate acetaldehyde-lyase | 2-deoxy-D-ribose 5-phosphate(2-) ⇌ Acetaldehyde + Glyceraldehyde 3-phosphate | cytosol | 4.1.2.4 | S9A_RS04790 | -
Transketolase | alpha-D-Ribose 5-phosphate + D-xylulose 5-phosphate(2-) ⇌ Glyceraldehyde 3-phosphate + Sedoheptulose 7-phosphate | cytosol | 2.2.1.1 | 1157346.3.1529_42.peg | -
Transketolase | D-Erythrose 4-phosphate + D-xylulose 5-phosphate(2-) ⇌ D-Fructose 6-phosphate + Glyceraldehyde 3-phosphate | cytosol | 2.2.1.1 | 1157346.3.1529_42.peg | -
ATPSedoheptulose 7-phosphate 1-phosphotransferase | ATP + Sedoheptulose 7-phosphate → ADP + H+ + Sedoheptulose 1,7-bisphosphate | cytosol | 2.7.1.11 | S9A_RS09135 | -
Sedoheptulose 1,7-bisphosphate D-glyceraldehyde-3-phosphate-lyase | Sedoheptulose 1,7-bisphosphate ⇌ Dihydroxyacetone phosphate + D-Erythrose 4-phosphate | cytosol | 4.1.2.13 | S9A_RS09815 | -
2-Deoxy-D-Ribose 1-Phosphate 1, 5-Phosphomutase Ec:5.4.2.7 | 2-Deoxy-D-ribose 1-phosphate ⇌ 2-deoxy-D-ribose 5-phosphate(2-) | cytosol | 5.4.2.7 | S9A_RS04830 | -
glucose 6-phosphate dehydrogenase | D-Glucose 6-phosphate + NADP+ → 6-phospho-D-glucono-1,5-lactone + H+ + NADPH | cytosol | - | S9A_RS08930 | -
6-Phosphogluconolactonase | 6-phospho-D-glucono-1,5-lactone + H2O → 6-Phospho-D-gluconate + H+ | cytosol | 3.1.1.31 | 1157346.3.1849_32.peg | -
6-phosphogluconate dehydratase | 6-Phospho-D-gluconate → 2-Dehydro-3-deoxy-D-gluconate 6-phosphate + H2O | cytosol | 4.2.1.12 | - | -
2-dehydro-3-deoxy-phosphogluconate aldolase | 2-Dehydro-3-deoxy-D-gluconate 6-phosphate → Glyceraldehyde 3-phosphate + Pyruvate | cytosol | 4.1.2.14 | - | -
Phosphogluconate Dehydrogenase | 6-Phospho-D-gluconate + NADP+ → CO2 + NADPH + D-ribulose 5-phosphate(2-) | cytosol | 1.1.1.351, 1.1.1.44 | 1157346.3.1018_18.peg or 1157346.3.2967_18.peg | -
Ribulose 5-Phosphate 3-Epimerase | D-ribulose 5-phosphate(2-) ⇌ D-xylulose 5-phosphate(2-) | cytosol | 5.1.3.1 | S9A_RS19020 | -
Ribose-5-Phosphate Isomerase | alpha-D-Ribose 5-phosphate ⇌ D-ribulose 5-phosphate(2-) | cytosol | 5.3.1.6 | S9A_RS04880 | -
Glucose dehydrogenase (ubiquinone-8 as acceptor) | D-glucose [extracellular space] + H2O [extracellular space] + Ubiquinone-8 [cytosol] → D-gluconate [extracellular space] + H+ [extracellular space] + Ubiquinol-8 [cytosol] | several | - | - | -
gluconokinase | ATP + D-gluconate → 6-Phospho-D-gluconate + ADP + H+ | cytosol | 2.7.1.12 | S9A_RS19540 | -
Phosphopentomutase | alpha-D-Ribose 1-phosphate ⇌ alpha-D-Ribose 5-phosphate | cytosol | 5.4.2.-, 5.4.2.2, 5.4.2.7 | S9A_RS04830 | -
Phosphoribosylpyrophosphate Synthetase | ATP + alpha-D-Ribose 5-phosphate ⇌ AMP + H+ + 5-Phospho-alpha-D-ribose 1-diphosphate | cytosol | 2.7.6.1 | S9A_RS19215 or S9A_RS14140 | -
Ribokinase | ATP + D-ribose → ADP + H+ + alpha-D-Ribose 5-phosphate | cytosol | 2.7.1.15 | S9A_RS18275 | -
Xylulokinase | ATP + D-xylulose → ADP + H+ + D-xylulose 5-phosphate(2-) | cytosol | 2.7.1.17 | S9A_RS06800 | -

Genes: S9A_RS18275, S9A_RS04790, S9A_RS09815, S9A_RS08930, 1157346.3.1018_18.peg, 1157346.3.2967_18.peg, S9A_RS19540, S9A_RS09135, 1157346.3.1849_32.peg, S9A_RS04830, S9A_RS19215, S9A_RS14140, S9A_RS19020, S9A_RS04880, 1157346.3.1529_42.peg, S9A_RS06800